Carbapenem biosynthesis - Bacillus sp. X1(2014)
KEGG pathway gst00332
Organism: Bacillus sp. X1(2014) (Prokaryotes > Bacteria > Bacilli > Bacillus)
The steps and any description are KEGG's general ones. This genome's genes are matched to them by orthology.
Class: Metabolism > Biosynthesis of other secondary metabolites

Carbapenems are broad-spectrum beta-lactam antibiotics, which are often considered as the antibiotics of last resort. A naturally occurring carbapenem, thienamycin, was first discovered in Streptomyces cattleya. This diagram shows how a simple carbapenem, carbapenem-3-carboxylate, is synthesized from malonyl-CoA and pyrroline-5-carboxylate. For structurally complex carbapenems, such as thienamycin, olivanic acid, epi-thienamycin and carbapenems of the OA-6129 group, uncertainty remains about the mechanism and timing for the inversion of the C-5 carbapenam bridgehead, the desaturation of the C-2/C-3 bond and the attachment of the C-2 and C-6 side chains.

Reactions
  L-Glutamate => L-Glutamyl 5-phosphate. ATP + L-Glutamate <=> ADP + L-Glutamyl 5-phosphate (R00239, EC 2.7.2.11). Catalysed by glutamate 5-kinase: HW35_01135.
  L-Glutamyl 5-phosphate => L-Glutamate 5-semialdehyde. L-Glutamate 5-semialdehyde + Orthophosphate + NADP+ <=> L-Glutamyl 5-phosphate + NADPH + H+ (R03313, EC 1.2.1.41). Catalysed by glutamate-5-semialdehyde dehydrogenase: proA (HW35_01130).
